One subsystem of StreptococcusAgalactiae.mdl (vicru93/Community-scale-metabolic-modelling-in-AD), a genome-scale metabolic model of an organism or community that the file does not name: 3 reactions and 6 genes.
The model file names no subsystems; reactions are grouped by the subsystem or pathway that their identifiers have in BiGG, VMH, KEGG or MetaCyc, so a group may be only a fragment of its pathway.

1. UDP-N-acetylmuramate:L-alanine ligase (ADP-forming), EC 6.3.2.8
   ATP + L-Alanine + UDP-MurNAc => ADP + Phosphate + H+ + UDP-N-acetylmuramoyl-L-alanine  (cytosol)
   Genes: REF_Streptococcus_agalactiae_RAST.CDS.1548 and REF_Streptococcus_agalactiae_RAST.CDS.1548_mRNA

2. UDP-N-acetylmuramoyl-L-alanine:D-glutamate ligase(ADP-forming), EC 6.3.2.9
   ATP + D-Glutamate + UDP-N-acetylmuramoyl-L-alanine => ADP + Phosphate + H+ + UDP-N-acetylmuramoyl-L-alanyl-D-glutamate  (cytosol)
   Genes: REF_Streptococcus_agalactiae_RAST.CDS.472_mRNA and REF_Streptococcus_agalactiae_RAST.CDS.472

3. glutamate racemase, EC 5.1.1.3
   L-Glutamate <=> D-Glutamate  (cytosol)
   Genes: REF_Streptococcus_agalactiae_RAST.CDS.1533_mRNA and REF_Streptococcus_agalactiae_RAST.CDS.1533

Subsystem: D-Glutamine and D-glutamate metabolism